Pseudomonas_aeruginosa_W60856_SEED_model (liaochen1988/Source_code_for_Pseudomonas_Metabolomics_Paper): Fatty acid elongation
Organism: Pseudomonas aeruginosa
19 reactions and 19 genes.
The model file names no subsystems; reactions are grouped by the subsystem or pathway that their identifiers have in BiGG, VMH, KEGG or MetaCyc, so a group may be only a fragment of its pathway.

1. (S)-3-Hydroxyhexadecanoyl-CoA:NAD+ oxidoreductase (rxn03239_c0), EC 1.1.1.211, 1.1.1.35
   NAD + (S)-3-Hydroxyhexadecanoyl-CoA ⇌ NADH + H+ + 3-Oxopalmitoyl-CoA  (cytosol_0)
   Genes: ((fig|287.6620.peg.4277 or fig|287.6620.peg.3276 or fig|287.6620.peg.6114 or fig|287.6620.peg.4165 or fig|287.6620.peg.2628) and unknown gene) or (fig|287.6620.peg.4277 or fig|287.6620.peg.3276 or fig|287.6620.peg.4165 or fig|287.6620.peg.6114 or fig|287.6620.peg.2628)

2. myristoyl-CoA:acetylCoA C-myristoyltransferase (rxn02804_c0), EC 2.3.1.155, 2.3.1.16
   Acetyl-CoA + Myristoyl-CoA ⇌ CoA + 3-Oxopalmitoyl-CoA  (cytosol_0)
   Genes: fig|287.6620.peg.5689 or fig|287.6620.peg.5396 or fig|287.6620.peg.4166 or fig|287.6620.peg.2081 or fig|287.6620.peg.2629 or fig|287.6620.peg.3277

3. Hexanoyl-CoA:acetyl-CoA C-acyltransferase (rxn03248_c0), EC 2.3.1.16
   Acetyl-CoA + Hexanoyl-CoA ⇌ CoA + 3-Oxooctanoyl-CoA  (cytosol_0)
   Genes: fig|287.6620.peg.2081 or fig|287.6620.peg.3277 or fig|287.6620.peg.2629 or fig|287.6620.peg.5396 or fig|287.6620.peg.4166 or fig|287.6620.peg.5689

4. (S)-Hydroxyoctanoyl-CoA:NAD+ oxidoreductase (rxn03246_c0), EC 1.1.1.211, 1.1.1.35
   NAD + (S)-Hydroxyoctanoyl-CoA ⇌ NADH + H+ + 3-Oxooctanoyl-CoA  (cytosol_0)
   Genes: ((fig|287.6620.peg.2628 or fig|287.6620.peg.4277 or fig|287.6620.peg.3276 or fig|287.6620.peg.6114 or fig|287.6620.peg.4165) and unknown gene) or (fig|287.6620.peg.2628 or fig|287.6620.peg.4165 or fig|287.6620.peg.6114 or fig|287.6620.peg.4277 or fig|287.6620.peg.3276)

5. (S)-Hydroxydecanoyl-CoA hydro-lyase (rxn03245_c0), EC 4.2.1.17, 4.2.1.74
   (S)-Hydroxydecanoyl-CoA ⇌ H2O + (2E)-Decenoyl-CoA  (cytosol_0)
   Genes: fig|287.6620.peg.1362 or fig|287.6620.peg.2628 or fig|287.6620.peg.4941 or fig|287.6620.peg.4688 or fig|287.6620.peg.2899 or fig|287.6620.peg.2809 or fig|287.6620.peg.6114 or fig|287.6620.peg.4165 or fig|287.6620.peg.2109

6. (S)-3-Hydroxydodecanoyl-CoA hydro-lyase (rxn02911_c0), EC 4.2.1.17, 4.2.1.74
   (S)-3-Hydroxydodecanoyl-CoA ⇌ H2O + (2E)-Dodecenoyl-CoA  (cytosol_0)
   Genes: fig|287.6620.peg.2628 or fig|287.6620.peg.1362 or fig|287.6620.peg.2109 or fig|287.6620.peg.2809 or fig|287.6620.peg.4941 or fig|287.6620.peg.4688 or fig|287.6620.peg.2899 or fig|287.6620.peg.4165 or fig|287.6620.peg.6114

7. (S)-3-Hydroxytetradecanoyl-CoA:NAD+ oxidoreductase (rxn06777_c0), EC 1.1.1.211, 1.1.1.35
   NAD + (S)-3-Hydroxytetradecanoyl-CoA ⇌ NADH + H+ + 3-Oxotetradecanoyl-CoA  (cytosol_0)
   Genes: ((fig|287.6620.peg.4165 or fig|287.6620.peg.6114 or fig|287.6620.peg.3276 or fig|287.6620.peg.4277 or fig|287.6620.peg.2628) and unknown gene) or (fig|287.6620.peg.4165 or fig|287.6620.peg.6114 or fig|287.6620.peg.4277 or fig|287.6620.peg.3276 or fig|287.6620.peg.2628)

8. Lauroyl-CoA:acetyl-CoA C-acyltransferase (rxn06510_c0), EC 2.3.1.16
   Acetyl-CoA + Lauroyl-CoA ⇌ CoA + 3-Oxotetradecanoyl-CoA  (cytosol_0)
   Genes: fig|287.6620.peg.5396 or fig|287.6620.peg.4166 or fig|287.6620.peg.5689 or fig|287.6620.peg.3277 or fig|287.6620.peg.2629 or fig|287.6620.peg.2081

9. (S)-3-Hydroxyhexadecanoyl-CoA hydro-lyase (rxn03240_c0), EC 4.2.1.17, 4.2.1.74
   (S)-3-Hydroxyhexadecanoyl-CoA ⇌ H2O + (2E)-Hexadecenoyl-CoA  (cytosol_0)
   Genes: fig|287.6620.peg.2809 or fig|287.6620.peg.4941 or fig|287.6620.peg.4688 or fig|287.6620.peg.2899 or fig|287.6620.peg.4165 or fig|287.6620.peg.6114 or fig|287.6620.peg.2109 or fig|287.6620.peg.1362 or fig|287.6620.peg.2628

10. (S)-Hydroxydecanoyl-CoA:NAD+ oxidoreductase (rxn03244_c0), EC 1.1.1.211, 1.1.1.35
   NAD + (S)-Hydroxydecanoyl-CoA ⇌ NADH + H+ + 3-Oxodecanoyl-CoA  (cytosol_0)
   Genes: ((fig|287.6620.peg.2628 or fig|287.6620.peg.4165 or fig|287.6620.peg.6114 or fig|287.6620.peg.3276 or fig|287.6620.peg.4277) and unknown gene) or (fig|287.6620.peg.4165 or fig|287.6620.peg.6114 or fig|287.6620.peg.4277 or fig|287.6620.peg.3276 or fig|287.6620.peg.2628)

11. Octanoyl-CoA:acetyl-CoA C-acyltransferase (rxn02680_c0), EC 2.3.1.16
   Acetyl-CoA + Octanoyl-CoA ⇌ CoA + 3-Oxodecanoyl-CoA  (cytosol_0)
   Genes: fig|287.6620.peg.2081 or fig|287.6620.peg.3277 or fig|287.6620.peg.2629 or fig|287.6620.peg.4166 or fig|287.6620.peg.5396 or fig|287.6620.peg.5689

12. (S)-Hydroxyoctanoyl-CoA hydro-lyase (rxn03247_c0), EC 4.2.1.17, 4.2.1.74
   (S)-Hydroxyoctanoyl-CoA ⇌ H2O + (2E)-Octenoyl-CoA  (cytosol_0)
   Genes: fig|287.6620.peg.2628 or fig|287.6620.peg.1362 or fig|287.6620.peg.2109 or fig|287.6620.peg.6114 or fig|287.6620.peg.4165 or fig|287.6620.peg.4941 or fig|287.6620.peg.2899 or fig|287.6620.peg.4688 or fig|287.6620.peg.2809

13. Decanoyl-CoA:acetyl-CoA C-acyltransferase (rxn03243_c0), EC 2.3.1.16
   Acetyl-CoA + Decanoyl-CoA ⇌ CoA + 3-Oxododecanoyl-CoA  (cytosol_0)
   Genes: fig|287.6620.peg.4166 or fig|287.6620.peg.5396 or fig|287.6620.peg.5689 or fig|287.6620.peg.2081 or fig|287.6620.peg.3277 or fig|287.6620.peg.2629

14. (S)-3-Hydroxydodecanoyl-CoA:NAD+ oxidoreductase (rxn03242_c0), EC 1.1.1.211, 1.1.1.35
   NAD + (S)-3-Hydroxydodecanoyl-CoA ⇌ NADH + H+ + 3-Oxododecanoyl-CoA  (cytosol_0)
   Genes: (unknown gene and (fig|287.6620.peg.2628 or fig|287.6620.peg.4165 or fig|287.6620.peg.6114 or fig|287.6620.peg.3276 or fig|287.6620.peg.4277)) or (fig|287.6620.peg.4165 or fig|287.6620.peg.6114 or fig|287.6620.peg.3276 or fig|287.6620.peg.4277 or fig|287.6620.peg.2628)

15. (3S)-3-Hydroxyacyl-CoA:NAD+ oxidoreductase (rxn06037_c0), EC 1.1.1.-, 1.1.1.211, 1.1.1.35
   NAD + (S)-3-Hydroxyacyl-CoA ⇌ NADH + H+ + 3-Oxoacyl-CoA  (cytosol_0)
   Genes: fig|287.6620.peg.4277 or fig|287.6620.peg.3276 or fig|287.6620.peg.6114 or fig|287.6620.peg.4165 or fig|287.6620.peg.2628

16. (S)-Hydroxyhexanoyl-CoA:NAD+ oxidoreductase (rxn03249_c0), EC 1.1.1.211, 1.1.1.35
   NAD + (S)-Hydroxyhexanoyl-CoA ⇌ NADH + H+ + 3-Oxohexanoyl-CoA  (cytosol_0)
   Genes: ((fig|287.6620.peg.4277 or fig|287.6620.peg.3276 or fig|287.6620.peg.6114 or fig|287.6620.peg.4165 or fig|287.6620.peg.2628) and unknown gene) or (fig|287.6620.peg.2628 or fig|287.6620.peg.4165 or fig|287.6620.peg.6114 or fig|287.6620.peg.4277 or fig|287.6620.peg.3276)

17. butanoyl CoA acetyl CoA C butanoyltransferase (rxn00874_c0), EC 2.3.1.16, 2.3.1.9
   Acetyl-CoA + Butyryl-CoA ⇌ CoA + 3-Oxohexanoyl-CoA  (cytosol_0)
   Genes: (fig|287.6620.peg.2081 or fig|287.6620.peg.2629 or fig|287.6620.peg.3277 or fig|287.6620.peg.5689 or fig|287.6620.peg.5396 or fig|287.6620.peg.4166) or (fig|287.6620.peg.2081 or fig|287.6620.peg.3880 or fig|287.6620.peg.1959 or fig|287.6620.peg.3277 or fig|287.6620.peg.4166 or fig|287.6620.peg.5396)

18. (S)-3-Hydroxytetradecanoyl-CoA hydro-lyase (rxn03241_c0), EC 4.2.1.17, 4.2.1.74
   (S)-3-Hydroxytetradecanoyl-CoA ⇌ H2O + (2E)-Tetradecenoyl-CoA  (cytosol_0)
   Genes: fig|287.6620.peg.2109 or fig|287.6620.peg.4165 or fig|287.6620.peg.6114 or fig|287.6620.peg.2809 or fig|287.6620.peg.4941 or fig|287.6620.peg.2899 or fig|287.6620.peg.4688 or fig|287.6620.peg.2628 or fig|287.6620.peg.1362

19. (S)-Hydroxyhexanoyl-CoA hydro-lyase (rxn03250_c0), EC 4.2.1.-, 4.2.1.17, 4.2.1.74
   (S)-Hydroxyhexanoyl-CoA → H2O + (2E)-Hexenoyl-CoA  (cytosol_0)
   Genes: unknown gene

Genes: fig|287.6620.peg.4277, fig|287.6620.peg.3276, fig|287.6620.peg.6114, fig|287.6620.peg.4165, fig|287.6620.peg.2628, fig|287.6620.peg.2081, fig|287.6620.peg.3277, fig|287.6620.peg.2629, fig|287.6620.peg.5396, fig|287.6620.peg.4166, fig|287.6620.peg.5689, fig|287.6620.peg.1362, fig|287.6620.peg.4941, fig|287.6620.peg.4688, fig|287.6620.peg.2899, fig|287.6620.peg.2809, fig|287.6620.peg.2109, fig|287.6620.peg.3880, fig|287.6620.peg.1959